SRR9205598.asm1 (Gibbons-Lab/2021_microbiome_course_data): genome-scale metabolic model of an organism or community that the file does not name
File SRR9205598.asm1.xml.gz in the GitHub repository Gibbons-Lab/2021_microbiome_course_data.
Description: This model was built with CarveMe version 1.5.1

The model has 2627 reactions, 1613 metabolites and 770 genes. Metabolites by compartment: cytosol 1074, periplasm 279, extracellular space 260.
The model file names no subsystems; reactions are grouped by the subsystem or pathway that their identifiers have in BiGG, VMH, KEGG or MetaCyc, so a group may be only a fragment of its pathway.

Subsystems (reactions, genes):
- Exchange and demand reactions: 256, 0
- Transport, Inner Membrane: 222, 85
- Transport: 137, 90
- Alternate Carbon Metabolism: 131, 117
- Cofactor and Prosthetic Group Biosynthesis: 128, 109
- Nucleotide Salvage Pathway: 119, 61
- Glycerophospholipid metabolism: 106, 17
- PHAs Metabolism: 95, 3
- Transport, Outer Membrane Porin: 88, 5
- Inorganic Ion Transport and Metabolism: 59, 55
- Reactions with no subsystem: 46, 34
- Transport, Outer Membrane: 44, 8
- Cell Envelope Biosynthesis: 44, 33
- Transport, extracellular: 42, 29
- Nucleotide Metabolism: 42, 18
- Fatty Acid Metabolism: 39, 12
- Murein Recycling: 35, 17
- Amino Acid Metabolism: 33, 23
- Arginine and proline metabolism: 30, 20
- Glycolysis / Gluconeogenesis: 30, 50
- Cholesterol degradation: 29, 1
- Purine and Pyrimidine Biosynthesis: 28, 30
- Methionine Metabolism: 27, 23
- Membrane Lipid Metabolism: 26, 14
- Oxidative Phosphorylation: 24, 37
- Valine, leucine, and isoleucine metabolism: 22, 23
- Cofactor and Prosthetic Group Metabolism: 22, 26
- Tyrosine, Tryptophan, and Phenylalanine Metabolism: 21, 29
- Pyrimidine metabolism: 20, 8
- Pyruvate metabolism: 19, 24
- Butanoate metabolism: 18, 18
- Folate Metabolism: 18, 19
- Histidine metabolism: 18, 18
- Cysteine Metabolism: 17, 28
- Amino acids and related molecules: 17, 13
- Citric Acid Cycle: 16, 20
- Threonine and Lysine Metabolism: 16, 23
- Glycine and Serine Metabolism: 15, 20
- Pentose phosphate pathway: 15, 18
- Murein Biosynthesis: 15, 9
- Nitrogen metabolism: 14, 11
- Transport, solvent extrusion: 14, 5
- Lipid Metabolism: 11, 7
- Purine metabolism: 11, 7
- Xenobiotic tolerance: 11, 4
- Carbohydrates and related molecules: 10, 8
- ATP-driven transport: 10, 6
- Carbohydrate Metabolism: 9, 4
- Lysine metabolism: 9, 4
- Alanine and Aspartate Metabolism: 9, 15
- Alternate Carbon and Nitrogen source, Amines and Polyamines Metabolism: 9, 2
- Fructose and mannose metabolism: 8, 9
- Energy Production and Conversion: 8, 7
- Transport of unknown mechanism: 8, 1
- Iron uptake and metabolism: 8, 3
- Polyprenyl Metabolism: 8, 4
- Valine, leucine and isoleucine degradation: 8, 10
- Glutamate metabolism: 8, 16
- Metabolite Repair: 8, 2
- Central Metabolism: 7, 8
- Transport, ABC system: 7, 6
- Alternate Carbon, Levulinate Metabolism: 7, 2
- Nucleotides: 7, 6
- Redox Metabolism: 7, 8
- Sterol Biosynthesis: 7, 2
- Fatty acid activation: 7, 5
- Mannan Metabolism: 7, 1
- Secondary transporters: 6, 7
- Fatty Acid Degradation: 6, 7
- Lipids: 6, 8
- Selenoamino acid metabolism: 6, 6
- Methylglyoxal Metabolism: 6, 11
- Glycine, serine and threonine metabolism: 6, 9
- Aromatic Compound degradation: 6, 3
- Folate biosynthesis: 6, 4
- Aromatic Compounds Degradation, B Ketoadipate pathway: 5, 0
- 4 hydroxyphenylacetate catabolism: 5, 1
- Lysine biosynthesis: 5, 4
- Propanoate metabolism: 5, 4
- TCA cycle: 5, 10
- Stickland Reaction: 5, 3
- Starch and sucrose metabolism: 5, 7
- Galactose metabolism: 5, 4
- Glyoxylate Metabolism: 5, 3
- Terpenoid backbone biosynthesis: 5, 4
- Xylan Metabolism: 5, 4
- Vitamins and Cofactor Biosynthesis: 5, 3
- Anaplerotic Reactions: 5, 5
- NAD Metabolism: 5, 3
- Nucleotides and nucleic acids: 4, 3
- Alginate biosynthesis: 4, 2
- Heavy Metal Tolerance: 4, 3
- Membrane bioenergetics: 4, 4
- Fatty acid synthesis: 4, 8
- Amino acid metabolism: Valine, Leucine and Isoleucine biosynthesis: 3, 3
- Riboflavin metabolism: 3, 4
- Thiamine metabolism: 3, 2
- Other Amino Acid Metabolism: 3, 2
- Sulfur metabolism: 3, 3
- Nicotinate and nicotinamide metabolism: 3, 3
- Glyoxylate and dicarboxylate metabolism: 3, 5
- One carbon pool by folate: 3, 4
- Pyrimidine catabolism: 3, 3
- Oxidoreduction of electron transfer metabolites: 3, 4
- Inositol phosphate metabolism: 3, 3
- Pantothenate and CoA biosynthesis: 2, 2
- Ubiquinone and other terpenoid-quinone biosynthesis: 2, 2
- Benzoate degradation: 2, 1
- Pentose and glucuronate interconversions: 2, 2
- aminophosphonate metabolism: 2, 3
- Phosphonate and phosphinate metabolism: 2, 2
- Coenzymes and prosthetic groups: 2, 2
- Purine metabolism (De novo): 2, 2
- Phenylalanine, tyrosine and tryptophan biosynthesis: 2, 3
- beta-Alanine metabolism: 2, 2
- ROS Detoxification: 2, 2
- Photosynthesis: 2, 2
- Glucan Metabolism: 2, 2
- Glutathione metabolism: 2, 2
- Nitrite metabolism: 2, 2
- Tyrosine metabolism: 2, 1
- Channel-type facilitator: 2, 5
- Cell Wall/Membrane/Envelope Metabolism: 2, 2
- Biomass and maintenance functions: 2, 2
- Gluconeogenesis: 2, 1
- Vitamin B6 metabolism: 2, 1
- Inorganic polyphosphates metabolism: 2, 1
- Aminosugar metabolism: 2, 5
- Alternate Carbon: 1, 1
- Alternate Carbon, Butanediol Metabolism: 1, 2
- Amino acid metabolism: Cysteine and Methionine metabolism: 1, 1
- IMP Biosynthesis: 1, 2
- Glycerolipid metabolism: 1, 3
- Urea cycle/amino group metabolism: 1, 1
- Alanine, aspartate and glutamate metabolism: 1, 1
- Cell Envelope Biosynthesis, Cellulose Metabolism: 1, 1
- Alternate Carbon and Nitrogen source, Nucleotide Metabolism: 1, 0
- Other function: 1, 1
- Alternate Carbon and Nitrogen source, D Amino acids Metabolism: 1, 0
- Pyrimidine Biosynthesis: 1, 1
- Alternate Carbon, Ascorbate and Aldarate Metabolism: 1, 1
- Methionine Salvage: 1, 0
- Energy Metabolism: 1, 2
- Methane metabolism: 1, 3
- Phosphate and sulfur: 1, 0
- Cholesterol metabolism: 1, 3
- Lysine degradation: 1, 0
- Vitamin B12 and protoheme metabolism: 1, 1
- Photorespiration/Glyoxylate Degredation: 1, 1
- Calvin cycle/Pentose phosphate pathway: 1, 1
- Hydrogen production: 1, 2
- Teichoic acid biosynthesis: 1, 1
- Sulfite metabolism: 1, 0
- Aromatic Compounds Degradation, Toluene Pathway: 1, 1
- Citrate cycle (TCA cycle): 1, 1
- Fatty acid elongation: 1, 5
- L-alpha-aminoadipic acid (L-AAA) biosynthesis: 1, 0
- Laminarine Metabolism: 1, 2
- Membrane Metabolism: 1, 1
- Cofactor and Prosthetic Group Biosynthesis, Terpenoid backbone biosynthesis: 1, 1
- Cofactor biosynthesis: Folate biosynthesis: 1, 2
- Respiratory chain: 1, 6
- Other: 1, 0
- Aromatic Acid Breakdown: 1, 1
- Phenylalanine metabolism: 1, 0
- CoA Biosynthesis: 1, 1
- Translation: 1, 1
- Pyridoxine Metabolism: 1, 1
- Raffinose Metabolism: 1, 1
- FUM transport: 1, 1
- Thiamin Biosynthesis: 1, 1
- Tryptophan metabolism: 1, 5

Biomass reaction Biomass reaction: 0.000223 10-Formyltetrahydrofolate + 0.513689 L-Alanine + 0.000223 S-Adenosyl-L-methionine + 0.295792 L-Arginine + 0.241055 L-Asparagine + 0.241055 L-Aspartate + 54.1248 ATP + 0.005205 Calcium + 0.005205 Chloride + 0.000576 Coenzyme A + 0.0001 Co2+ + 0.133508 CTP + 0.000709 Copper + 0.09158 L-Cysteine + 0.026166 DATP + 0.027017 DCTP + 0.027017 DGTP + 0.026166 DTTP + 0.000223 Flavin adenine dinucleotide oxidized + 0.006715 Fe2+ + 0.007808 Iron (Fe3+) + 0.26316 L-Glutamine + 0.26316 L-Glutamate + 0.612638 Glycine + 0.215096 GTP + 48.6015 H2O + 0.094738 L-Histidine + 0.290529 L-Isoleucine + 0.195193 Potassium + 0.450531 L-Leucine + 0.343161 L-Lysine + 0.153686 L-Methionine + 0.008675 Magnesium + 0.000223 5,10-Methylenetetrahydrofolate + 0.000691 Manganese + 0.0001 Menaquinol 8 + 0.001831 Nicotinamide adenine dinucleotide + 0.000447 Nicotinamide adenine dinucleotide phosphate + 0.185265 L-Phenylalanine + 0.221055 L-Proline + 0.000223 Pyridoxal 5'-phosphate + 0.000223 Riboflavin C17H20N4O6 + 0.215792 L-Serine + 0.004338 Sulfate + 0.000223 5,6,7,8-Tetrahydrofolate + 0.000223 Thiamine diphosphate + 0.253687 L-Threonine + 0.056843 L-Tryptophan + 0.137896 L-Tyrosine + 0.1 Undecaprenyl-diphospho-N-acetylmuramoyl-(N-acetylglucosamine)-L-ala-D-glu-meso-2,6-diaminopimeloyl-D-ala-D-ala + 0.144104 UTP + 0.423162 L-Valine + 0.000341 Zinc => 53.95 ADP + 53.95 H+ + 53.9457 Phosphate + 0.773903 Diphosphate